iCTH669 (jonathanrsr/ChE-411-Project): Galactose metabolism
Organism: an organism or community that the file does not name
3 reactions and 3 genes.
The model file names no subsystems; reactions are grouped by the subsystem or pathway that their identifiers have in BiGG, VMH, KEGG or MetaCyc, so a group may be only a fragment of its pathway.

1. Phosphofructokinase (tagatose, UTP), EC 2.7.1.11
   D Tagatose 6 phosphate c + UTP_c → H plus c + D Tagatose 1 6 biphosphate c + UDP_c  (cytosol)
   Genes: GenBank_6__phosphofructokinase_Clo1313_0997 or GenBank_phosphofructokinase_Clo1313_1876

2. UTP-glucose-1-phosphate uridylyltransferase, EC 2.7.7.9
   Glucose 1 phosphate c + UTP_c + H plus c ⇌ PPi_c + UDP glucose c  (cytosol)
   Genes: GenBank_UTP__glucose__1__phosphate_uridylyltransferase_Clo1313_2847

3. Phosphofructokinase (tagatose, ITP), EC 2.7.1.11
   ITP_c + D Tagatose 6 phosphate c → H plus c + IDP_c + D Tagatose 1 6 biphosphate c  (cytosol)
   Genes: GenBank_6__phosphofructokinase_Clo1313_0997 or GenBank_phosphofructokinase_Clo1313_1876